Linoleic acid metabolism in Tetrapisispora phaffii (strain ATCC 24235 / CBS 4417 / NBRC 1672 / NRRL Y-8282 / UCD 70-5)
Subsystem of Path2Models BMID000000142237, a genome-scale metabolic model of Tetrapisispora phaffii (strain ATCC 24235 / CBS 4417 / NBRC 1672 / NRRL Y-8282 / UCD 70-5). It holds 1 reaction and 2 genes.
The model assigns no subsystems; reactions are grouped by the KEGG pathway of their KEGG reaction, so a group may be only a fragment of its pathway. Arrows are two-way because the pipeline did not curate directions.

1. Phosphatidylcholine 2-acylhydrolase (MNXR48787_i), EC 3.1.1.4
   linoleate + 1-acylglycerophosphocholine <-> a 1,2-diacyl-sn-glycero-3-phosphocholine + H2O  (intracellular)
   Genes: TPHA0G00420 [TPHA_0G00420] or TPHA0H01400 [TPHA_0H01400]